One subsystem of 2702.177 (emmamglass/bacterialvaginosis_interactions), a genome-scale metabolic model of Gardnerella vaginalis: 13 reactions and 17 genes.
The model file names no subsystems; reactions are grouped by the subsystem or pathway that their identifiers have in BiGG, VMH, KEGG or MetaCyc, so a group may be only a fragment of its pathway.
The model names genes by KEGG entries, such as salx:SALLE_v1c03860. These are probably homologs, not this organism's own genes.

- Ribose 1-phosphate <-> alpha-D-Ribose 5-phosphate in the cytosol. Phosphoglucomutase (EC 5.4.2.2, 5.4.2.7), encoded by salx:SALLE_v1c03860 or gva:HMPREF0424_0298.
- D-Xylulose5-phosphate + alpha-D-Ribose 5-phosphate <-> Glyceraldehyde3-phosphate + Sedoheptulose7-phosphate in the cytosol. Transketolase (EC 2.2.1.1), encoded by apv:Apar_0129 or gva:HMPREF0424_0902.
- D-Xylulose5-phosphate + D-Erythrose4-phosphate <-> 6-O-phosphonato-beta-D-fructofuranose + Glyceraldehyde3-phosphate in the cytosol. D-Fructose 6-phosphate:D-glyceraldehyde-3-phosphate glycolaldehyde transferase (EC 2.2.1.1), encoded by apv:Apar_0129 or gva:HMPREF0424_0902.
- Glyceraldehyde3-phosphate + Sedoheptulose7-phosphate <-> D-fructose-6-phosphate + D-Erythrose4-phosphate in the cytosol. Transaldolase (EC 2.2.1.2), encoded by gva:HMPREF0424_0903.
- ATP + D-Ribose <-> ADP + H+ + ribose-5-phosphate in the cytosol. Ribokinase (EC 2.7.1.15), encoded by svi:Svir_18020 or phau:PH4a_17015 or gvg:HMPREF0421_20202.
- ribose-5-phosphate <-> D-Ribulose5-phosphate in the cytosol. 5-phosphoribose isomerase (EC 5.3.1.6), encoded by gva:HMPREF0424_0296.
- 6-Phospho-D-gluconate + NADP <-> D-Ribulose5-phosphate + NADPH + CO2 in the cytosol. Phosphogluconate Dehydrogenase (Decarboxylating) (EC 1.1.1.351, 1.1.1.44), encoded by snu:SPNA45_01674 or gva:HMPREF0424_0180.
- D-Ribulose5-phosphate <-> D-Xylulose5-phosphate in the cytosol. Erythrose-4-Phosphate Epimerase (EC 5.1.3.1), encoded by gva:HMPREF0424_0803.
- Phosphate + D-Xylulose5-phosphate -> H2O + Glyceraldehyde3-phosphate + Acetylphosphate in the cytosol. D-Xylulose 5-Phosphate D-Glyceraldehyde-3-Phosphate-Lyase (Adding Phosphate; Acetyl-Phosphate-Forming) (EC 4.1.2.22, 4.1.2.9), encoded by gva:HMPREF0424_0625.
- ATP + ribose-5-phosphate <-> AMP + H+ + PRPP in the cytosol. 5-phosphoribose pyrophosphorylase (EC 2.7.6.1), encoded by gva:HMPREF0424_1175 or gva:HMPREF0424_1015.
- deoxyribose-5-phosphate + ADP + H+ <-> Thyminose + ATP in the cytosol. Deoxyribokinase (EC 2.7.1.15), encoded by svi:Svir_18020 or phau:PH4a_17015 or gvg:HMPREF0421_20202.
- NADP + beta-D-Glucose 6-phosphate <-> NADPH + H+ + 6-phospho-D-glucono-1-5-lactone in the cytosol. 6-phosphoglucose dehydrogenase (EC 1.1.1.49), encoded by gva:HMPREF0424_0185.
- 6-phospho-D-glucono-1-5-lactone + H2O <-> H+ + 6-Phospho-D-gluconate in the cytosol. 6-Phosphogluconolactonase (EC 3.1.1.31), encoded by gva:HMPREF0424_0183.

Genes: snu:SPNA45_01674, gva:HMPREF0424_0180, apv:Apar_0129, gva:HMPREF0424_0902, salx:SALLE_v1c03860, gva:HMPREF0424_0298, gva:HMPREF0424_0296, gva:HMPREF0424_0183, svi:Svir_18020, phau:PH4a_17015, gvg:HMPREF0421_20202, gva:HMPREF0424_0625, gva:HMPREF0424_1175, gva:HMPREF0424_1015, gva:HMPREF0424_0803, gva:HMPREF0424_0185, gva:HMPREF0424_0903

Subsystem: Pentose phosphate pathway